Metabolic pathways - Streptomyces formicae (part 6 of 9)
KEGG pathway sfk01100
Organism: Streptomyces formicae (Prokaryotes > Bacteria > Actinomycetota > Streptomyces)
Genes are placed on KEGG's reference pathway by orthology. The organism may not use every step.

[Further reactions]
D-glycero-beta-D-manno-Heptose 1,7-bisphosphate <=> D-glycero-beta-D-manno-Heptose 1-phosphate. D-glycero-beta-D-manno-Heptose 1,7-bisphosphate + H2O <=> D-glycero-beta-D-manno-Heptose 1-phosphate + Orthophosphate (R05647, EC 3.1.3.82). Catalysed by D-glycero-D-manno-heptose 1,7-bisphosphate phosphatase: KY5_0008c, KY5_8155.
Propanoyl-CoA <=> Propenoyl-CoA. Propanoyl-CoA + Oxygen <=> Propenoyl-CoA + Hydrogen peroxide (R12356, EC 1.3.3.6). Catalysed by acyl-CoA oxidase: KY5_6075c.
3-Oxopropanoate <=> Acetyl-CoA. 3-Oxopropanoate + CoA + NAD+ <=> Acetyl-CoA + CO2 + NADH + H+ (R00705, EC 1.2.1.18, 1.2.1.27). Catalysed by malonate-semialdehyde dehydrogenase (acetylating) / methylmalonate-semialdehyde dehydrogenase: KY5_2882c, KY5_7614.
3-Oxopropanoate <=> Acetyl-CoA. 3-Oxopropanoate + CoA + NADP+ <=> Acetyl-CoA + CO2 + NADPH + H+ (R00706, EC 1.2.1.18). Catalysed by malonate-semialdehyde dehydrogenase (acetylating) / methylmalonate-semialdehyde dehydrogenase: KY5_2882c, KY5_7614.
3-Dehydrosphinganine <=> Sphinganine. Sphinganine + NADP+ <=> 3-Dehydrosphinganine + NADPH + H+ (R02978, EC 1.1.1.102). Catalysed by 3-dehydrosphinganine reductase: KY5_0138c.
(S)-DNPA <=> 6-Deoxydihydrokalafungin (R06695). Catalysed by enoyl reductase: KY5_5554c.
Reduced FMN <=> FMN. Reduced FMN + NAD+ <=> FMN + NADH + H+ (R05705, EC 1.5.1.-). Catalysed by flavin reductase ActVB: KY5_7707c.
3,4-Dihydroxyphenylacetate <=> 2-Hydroxy-5-carboxymethylmuconate semialdehyde. 3,4-Dihydroxyphenylacetate + Oxygen <=> 2-Hydroxy-5-carboxymethylmuconate semialdehyde (R03303, EC 1.13.11.15). Catalysed by 3,4-dihydroxyphenylacetate 2,3-dioxygenase: KY5_2589c.
5-Carboxymethyl-2-hydroxymuconate <=> 5-Carboxy-2-oxohept-3-enedioate (R04379, EC 5.3.3.10). Catalysed by 5-carboxymethyl-2-hydroxymuconate isomerase: KY5_2881c.
Ascorbate <=> L-Ascorbate 6-phosphate. Protein N(pi)-phospho-L-histidine + Ascorbate <=> Protein histidine + L-Ascorbate 6-phosphate (R07671, EC 2.7.1.194). Catalysed by ascorbate PTS system EIIA or EIIAB component: KY5_0277c; ascorbate PTS system EIIC component: KY5_0276c.
(GalNAc)2 (GlcA)1 (S)1 <=> DWA-2. G13043 + H2O <=> DWA-2 + N-Acetylgalactosamine (R07824, EC 3.2.1.35). Catalysed by hyaluronoglucosaminidase: KY5_2790.
Acetoacetate <=> (R)-3-Hydroxybutanoate. (R)-3-Hydroxybutanoate + NAD+ <=> Acetoacetate + NADH + H+ (R01361, EC 1.1.1.30). Catalysed by 3-hydroxybutyrate dehydrogenase: KY5_6970.
3-Aminopropanal <=> beta-Alanine. 3-Aminopropanal + NAD+ + H2O <=> beta-Alanine + NADH + H+ (R00904, EC 1.2.1.3). Catalysed by aldehyde dehydrogenase (NAD+): KY5_1575c, KY5_2391c, KY5_4437, KY5_5045c.
L-Aspartate <=> (2S)-2-Nitrobutanedioate. L-Aspartate + 3 NADPH + 3 H+ + 3 Oxygen <=> (2S)-2-Nitrobutanedioate + 3 NADP+ + 4 H2O (R12907, EC 1.14.13.248). Catalysed by L-aspartate N-monooxygenase (nitrosuccinate-forming): KY5_2417, KY5_6722.
(2S)-2-Nitrobutanedioate <=> Nitrite. (2S)-2-Nitrobutanedioate <=> Fumarate + Nitrite (R12947, EC 4.3.99.5). Catalysed by nitrosuccinate lyase: KY5_6723.
8-Amino-7-(carboxyamino)nonanoate <=> Dethiobiotin. 8-Amino-7-(carboxyamino)nonanoate + ATP <=> Dethiobiotin + ADP + Orthophosphate (R12934, EC 6.3.3.3). Catalysed by dethiobiotin synthetase: KY5_0384.
D-Glucose 1-phosphate <=> CDP-glucose. CTP + D-Glucose 1-phosphate <=> Diphosphate + CDP-glucose (R00956, EC 2.7.7.33). Catalysed by glucose-1-phosphate cytidylyltransferase: KY5_0155c.
UDP-N-acetyl-alpha-D-glucosamine <=> UDP-N-acetyl-2-amino-2-deoxy-D-glucuronate. UDP-N-acetyl-alpha-D-glucosamine + 2 NAD+ + H2O <=> UDP-N-acetyl-2-amino-2-deoxy-D-glucuronate + 2 NADH + 2 H+ (R00421, EC 1.1.1.136). Catalysed by UDP-N-acetyl-D-glucosamine dehydrogenase: KY5_4860c.
Decaprenol phosphate + UDP-N-acetyl-D-glucosamine <=> GlcNAc-pyrophosphoryldecaprenol. UDP-N-acetyl-D-glucosamine + Decaprenol phosphate <=> UMP + GlcNAc-pyrophosphoryldecaprenol (R12075, EC 2.7.8.35). Catalysed by UDP-GlcNAc:undecaprenyl-phosphate/decaprenyl-phosphate GlcNAc-1-phosphate transferase: KY5_5483.
GDP-mannose <=> GDP-4-dehydro-6-deoxy-D-mannose. GDP-mannose <=> GDP-4-dehydro-6-deoxy-D-mannose + H2O (R00888, EC 4.2.1.47). Catalysed by GDPmannose 4,6-dehydratase: KY5_0007c, KY5_8156.
1D-myo-Inositol 3-phosphate <=> myo-Inositol. 1D-myo-Inositol 3-phosphate + H2O <=> myo-Inositol + Orthophosphate (R01187, EC 3.1.3.25). Catalysed by myo-inositol-1(or 4)-monophosphatase: KY5_5989.
gamma-Glutamyl-gamma-aminobutyraldehyde <=> 4-(L-gamma-Glutamylamino)butanoate. gamma-Glutamyl-gamma-aminobutyraldehyde + NAD+ + H2O <=> 4-(L-gamma-Glutamylamino)butanoate + NADH + H+ (R07417, EC 1.2.1.99). Catalysed by 4-(gamma-glutamylamino)butanal dehydrogenase: KY5_2591.
gamma-Glutamyl-gamma-aminobutyraldehyde <=> 4-(L-gamma-Glutamylamino)butanoate. gamma-Glutamyl-gamma-aminobutyraldehyde + NADP+ + H2O <=> 4-(L-gamma-Glutamylamino)butanoate + NADPH + H+ (R07418, EC 1.2.1.99). Catalysed by 4-(gamma-glutamylamino)butanal dehydrogenase: KY5_2591.
L-Tyrosine <=> 3,4-Dihydroxy-L-phenylalanine. L-Tyrosine + Oxygen <=> 3,4-Dihydroxy-L-phenylalanine + H2O (R00731, EC 1.14.18.1). Catalysed by tyrosinase: KY5_2844c.
2-Oxo-2,3-dihydrofuran-5-acetate <=> 3-Oxoadipate. 2-Oxo-2,3-dihydrofuran-5-acetate + H2O <=> 3-Oxoadipate (R02991, EC 3.1.1.24). Catalysed by 3-oxoadipate enol-lactonase: KY5_7104; 3-oxoadipate enol-lactonase / 4-carboxymuconolactone decarboxylase: KY5_6653, KY5_7039c.
1-Acyl-sn-glycerol 3-phosphate <=> Phosphatidate. Phosphatidate + CoA <=> 1-Acyl-sn-glycerol 3-phosphate + Acyl-CoA (R02241, EC 2.3.1.51). Catalysed by 1-acyl-sn-glycerol-3-phosphate acyltransferase: KY5_0352, KY5_1353, KY5_1656c, KY5_2105c.
1,2-Diacyl-sn-glycerol <=> Triacylglycerol. Triacylglycerol + CoA <=> 1,2-Diacyl-sn-glycerol + Acyl-CoA (R02251, EC 2.3.1.20). Catalysed by wax synthase / diacylglycerol O-acyltransferase: KY5_7376.
2-Hydroxy-5-methyl-1-naphthoate <=> 2,7-Dihydroxy-5-methyl-1-naphthoate. 2-Hydroxy-5-methyl-1-naphthoate + 2 Reduced ferredoxin + 2 H+ + Oxygen <=> 2,7-Dihydroxy-5-methyl-1-naphthoate + 2 Oxidized ferredoxin + H2O (R10796, EC 1.14.15.31). Catalysed by 2-hydroxy-5-methyl-1-naphthoate 7-hydroxylase: KY5_0136c, KY5_0744, KY5_3596, KY5_6077, KY5_8070c.
(S)-beta-Tyrosyl-[pcp] <=> (S)-3-Chloro-beta-tyrosyl-[pcp]. (S)-beta-Tyrosyl-[pcp] + FADH2 + Cl- + Oxygen + H+ <=> (S)-3-Chloro-beta-tyrosyl-[pcp] + FAD + 2 H2O (R11368, EC 1.14.19.-). Catalysed by FAD-dependent halogenase: KY5_1050c.
cis-4-Hydroxy-D-proline <=> 1-Pyrroline-4-hydroxy-2-carboxylate. cis-4-Hydroxy-D-proline + Acceptor <=> 1-Pyrroline-4-hydroxy-2-carboxylate + Reduced acceptor (R11428, EC 1.5.99.-). Catalysed by D-hydroxyproline dehydrogenase subunit beta: KY5_6957c; D-hydroxyproline dehydrogenase subunit alpha: KY5_6955c.
1-Pyrroline-4-hydroxy-2-carboxylate <=> 2,5-Dioxopentanoate. 1-Pyrroline-4-hydroxy-2-carboxylate + H2O <=> 2,5-Dioxopentanoate + Ammonia (R02280, EC 3.5.4.22). Catalysed by 1-pyrroline-4-hydroxy-2-carboxylate deaminase: KY5_6954c.
2,5-Dioxopentanoate <=> 2-Oxoglutarate. 2,5-Dioxopentanoate + NADP+ + H2O <=> 2-Oxoglutarate + NADPH + H+ (R00264, EC 1.2.1.3). Catalysed by aldehyde dehydrogenase (NAD+): KY5_1575c, KY5_2391c, KY5_4437, KY5_5045c.
1,6-Anhydro-N-acetyl-beta-muramate <=> N-Acetylmuramic acid 6-phosphate. ATP + 1,6-Anhydro-N-acetyl-beta-muramate + H2O <=> ADP + N-Acetylmuramic acid 6-phosphate (R12755, EC 2.7.1.170). Catalysed by anhydro-N-acetylmuramic acid kinase: KY5_7024c.
Prephenate <=> 3-(4-Hydroxyphenyl)pyruvate. Prephenate + NAD+ <=> 3-(4-Hydroxyphenyl)pyruvate + CO2 + NADH + H+ (R01728, EC 1.3.1.12). Catalysed by prephenate dehydrogenase: KY5_1658c, KY5_6721, KY5_7438.
(R)-2-Aza-beta-tyrosyl-[pcp] <=> (R)-2-Aza-3-chloro-beta-tyrosyl-[pcp]. (R)-2-Aza-beta-tyrosyl-[pcp] + FADH2 + Cl- + Oxygen + H+ <=> (R)-2-Aza-3-chloro-beta-tyrosyl-[pcp] + FAD + 2 H2O (R11393, EC 1.14.19.-). Catalysed by FAD-dependent halogenase: KY5_1050c.
Fe-coproporphyrin III <=> Heme. Fe-coproporphyrin III + 2 S-Adenosyl-L-methionine <=> Heme + 2 CO2 + 2 5'-Deoxyadenosine + 2 L-Methionine (R12002, EC 1.3.98.6). Catalysed by AdoMet-dependent heme synthase: KY5_5294c.
L-Ornithine <=> D-Ornithine (R00672, EC 5.1.1.10). Catalysed by amino-acid racemase: KY5_3235c.
L-Arogenate <=> L-Phenylalanine. L-Arogenate <=> L-Phenylalanine + H2O + CO2 (R00691, EC 4.2.1.51, 4.2.1.91). Catalysed by cyclohexadienyl dehydratase: KY5_0958c; prephenate dehydratase: KY5_3985, KY5_7484.
N-Acetyl-D-mannosamine <=> N-Acetylneuraminate. N-Acetylneuraminate + Orthophosphate <=> N-Acetyl-D-mannosamine + Phosphoenolpyruvate + H2O (R01804, EC 2.5.1.56). Catalysed by N-acetylneuraminate synthase: KY5_4998.
L-Glutamate 5-semialdehyde <=> L-Glutamate. L-Glutamate 5-semialdehyde + NADP+ + H2O <=> L-Glutamate + NADPH + H+ (R13148, EC 1.2.1.88). Catalysed by 1-pyrroline-5-carboxylate dehydrogenase: KY5_5680.
O-Acetyl-L-serine + Hydrogen sulfide <=> L-Cysteine. O-Acetyl-L-serine + Hydrogen sulfide <=> L-Cysteine + Acetate (R00897, EC 2.5.1.47). Catalysed by cysteine synthase: KY5_0845c.
Betaine aldehyde <=> Betaine. Betaine aldehyde + NAD+ + H2O <=> Betaine + NADH + 2 H+ (R02565, EC 1.2.1.8). Catalysed by betaine-aldehyde dehydrogenase: KY5_4920, KY5_5811, KY5_5822.
Betaine aldehyde <=> Betaine. Betaine aldehyde + NADP+ + H2O <=> Betaine + NADPH + 2 H+ (R02566, EC 1.2.1.8). Catalysed by betaine-aldehyde dehydrogenase: KY5_4920, KY5_5811, KY5_5822.
Starch <=> D-Glucose 1-phosphate. Starch + Orthophosphate <=> Amylose + D-Glucose 1-phosphate (R02111, EC 2.4.1.1). Catalysed by glycogen phosphorylase: KY5_5584; 4-alpha-glucanotransferase: KY5_2788c.
UDP-N-acetyl-alpha-D-glucosamine <=> UDP-N-acetyl-D-mannosamine (R00420, EC 5.1.3.14). Catalysed by UDP-N-acetylglucosamine 2-epimerase (non-hydrolysing): KY5_2734.
Hexadecanoic acid <=> Palmitoyl-CoA. ATP + Hexadecanoic acid + CoA <=> AMP + Palmitoyl-CoA + Diphosphate (R01280, EC 6.2.1.3). Catalysed by long-chain-fatty-acid---CoA ligase: KY5_0026c, KY5_1551c, KY5_2116, KY5_2677c, KY5_2837c, KY5_4627, KY5_6904c, KY5_7307, KY5_7668, KY5_8137.
Ubiquinone + NADH + H+ => Ubiquinol + NAD+. Ubiquinone + NADH + H+ + 4 H+ <=> Ubiquinol + NAD+ + 4 H+ (R11945, EC 7.1.1.2). Catalysed by NADH-quinone oxidoreductase subunit E: KY5_4711; NADH-quinone oxidoreductase subunit F: KY5_4712, KY5_6917c; NADH-quinone oxidoreductase subunit G: KY5_4713; NADH-quinone oxidoreductase subunit H: KY5_4714, KY5_4752; NADH-quinone oxidoreductase subunit I: KY5_4715, KY5_4753; NADH-quinone oxidoreductase subunit J: KY5_4716, KY5_4754; NADH-quinone oxidoreductase subunit K: KY5_4717, KY5_4755; NADH-quinone oxidoreductase subunit L: KY5_4718, KY5_4756; NADH-quinone oxidoreductase subunit M: KY5_4719, KY5_4757; NADH-quinone oxidoreductase subunit N: KY5_4720, KY5_4758.
D-Ribose 5-phosphate <=> 5-Phospho-alpha-D-ribose 1-diphosphate. ATP + D-Ribose 5-phosphate <=> AMP + 5-Phospho-alpha-D-ribose 1-diphosphate (R01049, EC 2.7.6.1). Catalysed by ribose-phosphate pyrophosphokinase: KY5_3325.
D-Ribose 5-phosphate + D-Glyceraldehyde 3-phosphate + L-Glutamine <=> Pyridoxal phosphate. D-Ribose 5-phosphate + D-Glyceraldehyde 3-phosphate + L-Glutamine <=> Pyridoxal phosphate + L-Glutamate + 3 H2O + Orthophosphate (R10089, EC 4.3.3.6). Catalysed by pyridoxal 5'-phosphate synthase pdxS subunit: KY5_1307c; pyridoxal 5'-phosphate synthase pdxT subunit: KY5_1306c.
2-Oxoadipate <=> Glutaryl-CoA. 2-Oxoadipate + CoA + NAD+ <=> Glutaryl-CoA + CO2 + NADH + H+ (R01933, EC 1.2.1.-). Catalysed by dihydrolipoyl dehydrogenase: KY5_0322, KY5_2165.
Cadaverine <=> N-Hydroxycadaverine. Cadaverine + FADH2 + Oxygen <=> N-Hydroxycadaverine + FAD + H2O (R13598, EC 1.14.13.-). Catalysed by putrescine/cadaverine/1,3-diaminopropane N-hydroxylase: KY5_1976c, KY5_2922.
N-Hydroxycadaverine <=> N1-Hydroxy-N1-succinylcadaverine. N-Hydroxycadaverine + Succinyl-CoA <=> N1-Hydroxy-N1-succinylcadaverine + CoA (R13599, EC 2.3.1.-). Catalysed by hydroxycadaverine acyltransferase: KY5_2923.
Malonyl-[acyl-carrier protein] + Hexadecanoyl-[acp] <=> 3-Oxostearoyl-[acp]. Hexadecanoyl-[acp] + Malonyl-[acyl-carrier protein] <=> 3-Oxostearoyl-[acp] + Acyl-carrier protein + CO2 (R07762, EC 2.3.1.179). Catalysed by 3-oxoacyl-[acyl-carrier-protein] synthase II: KY5_0432c, KY5_2468, KY5_4558c, KY5_6718, KY5_6737.
3-Oxostearoyl-[acp] <=> (3R)-3-Hydroxyoctadecanoyl-[acyl-carrier protein]. 3-Oxostearoyl-[acp] + NADPH + H+ <=> (3R)-3-Hydroxyoctadecanoyl-[acyl-carrier protein] + NADP+ (R07763, EC 1.1.1.100). Catalysed by 3-oxoacyl-[acyl-carrier protein] reductase: KY5_0426c, KY5_1045, KY5_1080c, KY5_1720c, KY5_1748, KY5_1820, KY5_3756, KY5_4568, KY5_4611c, KY5_5885c, KY5_6615c, KY5_7027, KY5_7357c, KY5_7689.
Octanoic acid <=> [Lipoyl-carrier protein E2]-N6-octanoyl-L-lysine. ATP + Octanoic acid + Lipoyl-carrier protein E2 <=> [Lipoyl-carrier protein E2]-N6-octanoyl-L-lysine + AMP + Diphosphate (R12429, EC 6.3.1.20). Catalysed by lipoate---protein ligase: KY5_6762c.
Retinol <=> Retinal. Retinol + NAD+ <=> Retinal + NADH + H+ (R02124, EC 1.1.1.1). Catalysed by S-(hydroxymethyl)glutathione dehydrogenase / alcohol dehydrogenase: KY5_1574c, KY5_2365c; alcohol dehydrogenase, propanol-preferring: KY5_0916c.
CoA <=> Acyl-carrier protein. CoA + Apo-[acyl-carrier protein] <=> Adenosine 3',5'-bisphosphate + Acyl-carrier protein (R01625, EC 2.7.8.7, 2.7.8.-). Catalysed by holo-[acyl-carrier protein] synthase: KY5_4832, KY5_6706c; enterobactin synthetase component D / holo-[acyl-carrier protein] synthase: KY5_0438; 4'-phosphopantetheinyl transferase: KY5_4569, KY5_6715c.
Acyl-carrier protein <=> Pantetheine 4'-phosphate. Acyl-carrier protein + H2O <=> Pantetheine 4'-phosphate + Apo-[acyl-carrier protein] (R01623, EC 3.1.4.14). Catalysed by [acyl-carrier-protein] phosphodiesterase: KY5_6983.
Hexadecanoyl-[acp] <=> Hexadecenoyl-[acyl-carrier protein]. Hexadecanoyl-[acp] + 2 Reduced ferredoxin + Oxygen + 2 H+ <=> Hexadecenoyl-[acyl-carrier protein] + 2 Oxidized ferredoxin + 2 H2O (R08161, EC 1.14.19.2). Catalysed by acyl-[acyl-carrier protein] desaturase: KY5_6728, KY5_7076c, KY5_7194, KY5_7267c.
Acetoacetyl-CoA <=> Acetoacetate. Succinyl-CoA + Acetoacetate <=> Succinate + Acetoacetyl-CoA (R00410, EC 2.8.3.5). Catalysed by 3-oxoacid CoA-transferase subunit A: KY5_7044c, KY5_7345c; 3-oxoacid CoA-transferase subunit B: KY5_7043c, KY5_7344c.
Acetoacetyl-CoA <=> Acetoacetate. ATP + Acetoacetate + CoA <=> AMP + Diphosphate + Acetoacetyl-CoA (R01357, EC 6.2.1.16). Catalysed by acetoacetyl-CoA synthetase: KY5_1122c.
Acetoacetyl-CoA <=> (S)-3-Hydroxybutanoyl-CoA. (S)-3-Hydroxybutanoyl-CoA + NADP+ <=> Acetoacetyl-CoA + NADPH + H+ (R01976, EC 1.1.1.157). Catalysed by 3-hydroxybutyryl-CoA dehydrogenase: KY5_1386, KY5_4117, KY5_5502, KY5_6789c, KY5_7819c.
(S)-3-Hydroxybutanoyl-CoA <=> (R)-3-Hydroxybutanoyl-CoA (R03276, EC 5.1.2.3). Catalysed by 3-hydroxyacyl-CoA dehydrogenase / enoyl-CoA hydratase / 3-hydroxybutyryl-CoA epimerase: KY5_7098.
Butanoyl-CoA <=> Crotonoyl-CoA. Butanoyl-CoA + NADP+ <=> Crotonoyl-CoA + NADPH + H+ (R09738, EC 1.3.1.86). Catalysed by crotonyl-CoA reductase: KY5_6787c, KY5_7834.
Crotonoyl-CoA <=> Butanoyl-CoA. Butanoyl-CoA + NAD+ <=> Crotonoyl-CoA + NADH + H+ (R01171, EC 1.3.1.44). Catalysed by enoyl-[acyl-carrier protein] reductase / trans-2-enoyl-CoA reductase (NAD+): KY5_6735.
3-Oxopropanoate <=> beta-Alanine. beta-Alanine + 2-Oxoglutarate <=> 3-Oxopropanoate + L-Glutamate (R00908, EC 2.6.1.19, 2.6.1.55). Catalysed by 4-aminobutyrate aminotransferase: KY5_6702; 4-aminobutyrate aminotransferase / (S)-3-amino-2-methylpropionate transaminase / 5-aminovalerate transaminase: KY5_5831c; taurine---2-oxoglutarate transaminase: KY5_4278, KY5_6023.
Propanoyl-CoA <=> Propanoyl phosphate. Propanoyl-CoA + Orthophosphate <=> Propanoyl phosphate + CoA (R00921, EC 2.3.1.8). Catalysed by phosphate acetyltransferase: KY5_5551c.
Methylmalonate <=> (R)-Methylmalonyl-CoA. Methylmalonate + CoA + ATP <=> (R)-Methylmalonyl-CoA + AMP + Diphosphate (R03383, EC 6.2.1.-). Catalysed by malonyl-CoA/methylmalonyl-CoA synthetase: KY5_2506.
Propanoyl-CoA <=> 2-Methylacetoacetyl-CoA. Propanoyl-CoA + Acetyl-CoA <=> CoA + 2-Methylacetoacetyl-CoA (R00927, EC 2.3.1.16). Catalysed by acetyl-CoA acyltransferase: KY5_2400c, KY5_7029, KY5_1033c, KY5_2372c, KY5_6198c.
Propanoyl-CoA <=> Enzyme N6-(S-propyldihydrolipoyl)lysine. Propanoyl-CoA + Enzyme N6-(dihydrolipoyl)lysine <=> CoA + Enzyme N6-(S-propyldihydrolipoyl)lysine (R10998, EC 2.3.1.168). Catalysed by 2-oxoisovalerate dehydrogenase E2 component (dihydrolipoyl transacylase): KY5_4122, KY5_4135.
2,5-Dichloro-4-oxohex-2-enedioate <=> 2,5-Dichloro-carboxymethylenebut-2-en-4-olide. 2,5-Dichloro-carboxymethylenebut-2-en-4-olide + H2O <=> 2,5-Dichloro-4-oxohex-2-enedioate (R06835, EC 3.1.1.45). Catalysed by carboxymethylenebutenolidase: KY5_7670.
L-Glutamate <=> L-Glutamine. L-Glutamine + H2O <=> L-Glutamate + Ammonia (R00256, EC 3.5.1.2, 6.3.5.5). Catalysed by glutaminase: KY5_0718c; carbamoyl-phosphate synthase large subunit: KY5_1266c; carbamoyl-phosphate synthase small subunit: KY5_1267c; phosphoribosylformylglycinamidine synthase subunit PurQ / glutaminase: KY5_3895c.
L-Glutamate <=> D-Glutamate (R00260, EC 5.1.1.3). Catalysed by glutamate racemase: KY5_0835c.
2-Oxoglutarate <=> L-Glutamate. 2 L-Glutamate + NADP+ <=> L-Glutamine + 2-Oxoglutarate + NADPH + H+ (R00114, EC 1.4.1.13). Catalysed by glutamate synthase (NADPH) large chain: KY5_2001c; glutamate synthase (NADPH) small chain: KY5_2000c.
L-Glutamate <=> (S)-1-Pyrroline-5-carboxylate. (S)-1-Pyrroline-5-carboxylate + NAD+ + 2 H2O <=> L-Glutamate + NADH + H+ (R00707, EC 1.2.1.88). Catalysed by 1-pyrroline-5-carboxylate dehydrogenase: KY5_5680.
2-Oxoglutarate <=> L-Glutamate. L-Glutamate + NAD+ + H2O <=> 2-Oxoglutarate + Ammonia + NADH + H+ (R00243, EC 1.4.1.2). Catalysed by glutamate dehydrogenase: KY5_3163c.
Glyoxylate <=> 2-Hydroxy-3-oxopropanoate. 2 Glyoxylate <=> 2-Hydroxy-3-oxopropanoate + CO2 (R00013, EC 4.1.1.47). Catalysed by tartronate-semialdehyde synthase: KY5_6534.
(4R)-4-Hydroxy-2-oxoglutarate <=> L-erythro-4-Hydroxyglutamate. L-erythro-4-Hydroxyglutamate + 2-Oxoglutarate <=> (4R)-4-Hydroxy-2-oxoglutarate + L-Glutamate (R05052, EC 2.6.1.1). Catalysed by aspartate aminotransferase: KY5_4777c.
L-erythro-4-Hydroxyglutamate <=> L-1-Pyrroline-3-hydroxy-5-carboxylate. L-1-Pyrroline-3-hydroxy-5-carboxylate + NAD+ + 2 H2O <=> L-erythro-4-Hydroxyglutamate + NADH + H+ (R04444, EC 1.2.1.88). Catalysed by 1-pyrroline-5-carboxylate dehydrogenase: KY5_5680.
L-erythro-4-Hydroxyglutamate <=> L-1-Pyrroline-3-hydroxy-5-carboxylate. L-1-Pyrroline-3-hydroxy-5-carboxylate + NADP+ + 2 H2O <=> L-erythro-4-Hydroxyglutamate + NADPH + H+ (R04445, EC 1.2.1.88). Catalysed by 1-pyrroline-5-carboxylate dehydrogenase: KY5_5680.
L-erythro-4-Hydroxyglutamate <=> L-4-Hydroxyglutamate semialdehyde. L-erythro-4-Hydroxyglutamate + NADH + H+ <=> L-4-Hydroxyglutamate semialdehyde + NAD+ + H2O (R05051, EC 1.2.1.88). Catalysed by 1-pyrroline-5-carboxylate dehydrogenase: KY5_5680.
Glyoxylate <=> Glycolate. Glycolate + Acceptor <=> Glyoxylate + Reduced acceptor (R00476, EC 1.1.99.14). Catalysed by glycolate dehydrogenase FAD-linked subunit: KY5_3065c.
L-Serine + Glyoxylate <=> Glycine + Hydroxypyruvate. L-Serine + Pyruvate <=> Hydroxypyruvate + L-Alanine (R00585, EC 2.6.1.51). Catalysed by alanine-glyoxylate transaminase / serine-glyoxylate transaminase / serine-pyruvate transaminase: KY5_0746c.
Hydroxypyruvate <=> 2-Hydroxy-3-oxopropanoate (R01394, EC 5.3.1.22). Catalysed by hydroxypyruvate isomerase: KY5_6539c, KY5_7939c.
Glycine <=> L-2-Amino-3-oxobutanoic acid. Acetyl-CoA + Glycine <=> CoA + L-2-Amino-3-oxobutanoic acid (R00371, EC 2.3.1.29). Catalysed by glycine C-acetyltransferase: KY5_7171.
Glycine <=> L-Threonine. L-Threonine <=> Glycine + Acetaldehyde (R00751, EC 4.1.2.48). Catalysed by threonine aldolase: KY5_0903c.
L-Threonine <=> L-2-Amino-3-oxobutanoic acid. L-Threonine + NAD+ <=> L-2-Amino-3-oxobutanoic acid + NADH + H+ (R01465, EC 1.1.1.103). Catalysed by threonine 3-dehydrogenase: KY5_7170.
(S)-Lactate <=> Acetate. (S)-Lactate + Oxygen <=> Acetate + CO2 + H2O (R00319, EC 1.13.12.4). Catalysed by lactate 2-monooxygenase: KY5_0994.
Acetate <=> Acetyl-CoA. ATP + Acetate + CoA <=> ADP + Acetyl-CoA + Orthophosphate (R00229, EC 6.2.1.13). Catalysed by acetate---CoA ligase (ADP-forming): KY5_3535.
Acetate <=> Acetyl adenylate. ATP + Acetate <=> Diphosphate + Acetyl adenylate (R00316, EC 6.2.1.1). Catalysed by acetyl-CoA synthetase: KY5_4346c, KY5_6513.
Acetyl adenylate <=> Acetyl-CoA. Acetyl adenylate + CoA <=> AMP + Acetyl-CoA (R00236, EC 6.2.1.1). Catalysed by acetyl-CoA synthetase: KY5_4346c, KY5_6513.
Acetaldehyde <=> Acetate. Acetaldehyde + NAD+ + H2O <=> Acetate + NADH + H+ (R00710, EC 1.2.1.3). Catalysed by aldehyde dehydrogenase (NAD+): KY5_1575c, KY5_2391c, KY5_4437, KY5_5045c.
Acetaldehyde <=> Acetate. Acetaldehyde + NADP+ + H2O <=> Acetate + NADPH + H+ (R00711, EC 1.2.1.-). Catalysed by aldehyde dehydrogenase: KY5_0560.
Acetyl phosphate <=> Acetate. Acetyl phosphate + H2O <=> Acetate + Orthophosphate (R00317, EC 3.6.1.7). Catalysed by acylphosphatase: KY5_5758.
Pyruvate <=> Acetyl-CoA. Acetyl-CoA + Formate <=> CoA + Pyruvate (R00212, EC 2.3.1.54). Catalysed by formate C-acetyltransferase: KY5_3395c.
Pyruvate <=> (R)-Lactate. (R)-Lactate + Acceptor <=> Pyruvate + Reduced acceptor (R00297, EC 1.1.99.6). Catalysed by D-lactate dehydrogenase: KY5_0520.
Pyruvate <=> (R)-Lactate. (R)-Lactate + NAD+ <=> Pyruvate + NADH + H+ (R00704, EC 1.1.1.28). Catalysed by D-lactate dehydrogenase: KY5_2101c.
Pyruvate <=> L-Cysteine. L-Cysteine + H2O <=> Hydrogen sulfide + Pyruvate + Ammonia (R00782, EC 4.4.1.1, 4.4.1.13). Catalysed by cystathionine gamma-lyase: KY5_4018; cysteine-S-conjugate beta-lyase: KY5_7927c.
L-Cystine <=> Thiocysteine. L-Cystine + H2O <=> Pyruvate + Ammonia + Thiocysteine (R02408, EC 4.4.1.1, 4.4.1.13). Catalysed by cystathionine gamma-lyase: KY5_4018; cysteine-S-conjugate beta-lyase: KY5_7927c.
L-Cysteate <=> 3-Sulfopyruvate. L-Cysteate + 2-Oxoglutarate <=> 3-Sulfopyruvate + L-Glutamate (R02433, EC 2.6.1.1). Catalysed by aspartate aminotransferase: KY5_4777c.
D-Alanine <=> D-Alanyl-D-alanine. ATP + 2 D-Alanine <=> ADP + Orthophosphate + D-Alanyl-D-alanine (R01150, EC 6.3.2.4). Catalysed by D-alanine-D-alanine ligase: KY5_5738.
Pyruvate <=> Mercaptopyruvate. Mercaptopyruvate + Thioredoxin <=> Hydrogen sulfide + Pyruvate + Thioredoxin disulfide (R03105, EC 2.8.1.2). Catalysed by thiosulfate/3-mercaptopyruvate sulfurtransferase: KY5_3789c, KY5_5983.
L-Cysteine <=> D-Cysteine (R00903, EC 5.1.1.10). Catalysed by amino-acid racemase: KY5_3235c.
Pyruvate <=> Acetate. Pyruvate + Ubiquinone + H2O <=> Acetate + Ubiquinol + CO2 (R03145, EC 1.2.5.1). Catalysed by pyruvate dehydrogenase (quinone): KY5_6387, KY5_7560c.
3-Sulfinylpyruvate <=> 3-Sulfino-L-alanine. 3-Sulfino-L-alanine + 2-Oxoglutarate <=> 3-Sulfinylpyruvate + L-Glutamate (R02619, EC 2.6.1.1). Catalysed by aspartate aminotransferase: KY5_4777c.
3-Sulfino-L-alanine <=> Sulfur dioxide. 3-Sulfino-L-alanine <=> L-Alanine + Sulfur dioxide (R00863, EC 4.1.1.12). Catalysed by aspartate 4-decarboxylase: KY5_2946.
L-Cysteine + [Enzyme]-cysteine <=> [Enzyme]-S-sulfanylcysteine. [Enzyme]-cysteine + L-Cysteine <=> [Enzyme]-S-sulfanylcysteine + L-Alanine (R07460, EC 2.8.1.7). Catalysed by cysteine desulfurase: KY5_2142, KY5_5643.
3-Sulfino-L-alanine <=> Hypotaurine. 3-Sulfino-L-alanine <=> Hypotaurine + CO2 (R02466, EC 4.1.1.15). Catalysed by glutamate decarboxylase: KY5_7757.
Taurine <=> L-Cysteate. L-Cysteate <=> Taurine + CO2 (R01682, EC 4.1.1.15). Catalysed by glutamate decarboxylase: KY5_7757.
Taurine <=> Sulfoacetaldehyde. Taurine + 2-Oxoglutarate <=> Sulfoacetaldehyde + L-Glutamate (R01684, EC 2.6.1.55). Catalysed by taurine---2-oxoglutarate transaminase: KY5_4278, KY5_6023.
Mercaptopyruvate <=> L-Cysteine. L-Cysteine + 2-Oxoglutarate <=> Mercaptopyruvate + Glutamate (R00896, EC 2.6.1.1). Catalysed by aspartate aminotransferase: KY5_4777c.
Phosphoenolpyruvate <=> Pyruvate. Nucleoside triphosphate + Pyruvate <=> NDP + Phosphoenolpyruvate (R02320, EC 2.7.1.40). Catalysed by pyruvate kinase: KY5_1972c, KY5_5549c.
Phosphoenolpyruvate <=> Enolpyruvoyl-2-diphospho-5'-guanosine. Phosphoenolpyruvate + GTP <=> Enolpyruvoyl-2-diphospho-5'-guanosine + Diphosphate (R12646, EC 2.7.7.105). Catalysed by 2-phospho-L-lactate/phosphoenolpyruvate guanylyltransferase: KY5_5735c.
Enolpyruvoyl-2-diphospho-5'-guanosine <=> Dehydro coenzyme F420-0. Enolpyruvoyl-2-diphospho-5'-guanosine + 7,8-Didemethyl-8-hydroxy-5-deazariboflavin <=> GMP + Dehydro coenzyme F420-0 (R12648, EC 2.7.8.28). Catalysed by LPPG:FO 2-phospho-L-lactate transferase: KY5_3201.
Dehydro coenzyme F420-0 <=> Coenzyme F420-0. Coenzyme F420-0 + FMN <=> Dehydro coenzyme F420-0 + Reduced FMN (R12720, EC 1.3.8.17). Catalysed by dehydro coenzyme F420 reductase / coenzyme F420-0:L-glutamate ligase / coenzyme F420-1:gamma-L-glutamate ligase: KY5_3202.
Oxaloacetate <=> L-Aspartate. L-Aspartate + H2O + Oxygen <=> Oxaloacetate + Ammonia + Hydrogen peroxide (R00357, EC 1.4.3.16). Catalysed by L-aspartate oxidase: KY5_4478.
2-Oxoglutarate <=> Succinyl-CoA. 2-Oxoglutarate + CoA + NAD+ <=> Succinyl-CoA + CO2 + NADH + H+ (R08549, EC 1.2.1.105). Catalysed by dihydrolipoyl dehydrogenase: KY5_0322, KY5_2165; multifunctional 2-oxoglutarate metabolism enzyme: KY5_5413c.
D-Glutamate <=> D-Glutamine. D-Glutamine + H2O <=> D-Glutamate + Ammonia (R01579, EC 3.5.1.2). Catalysed by glutaminase: KY5_0718c; phosphoribosylformylglycinamidine synthase subunit PurQ / glutaminase: KY5_3895c.
L-Glutamine <=> D-Glutamine (R00579, EC 5.1.1.10). Catalysed by amino-acid racemase: KY5_3235c.
(3S)-Citramalyl-CoA <=> Itaconyl-CoA. (3S)-Citramalyl-CoA <=> Itaconyl-CoA + H2O (R02491, EC 4.2.1.56). Catalysed by itaconyl-CoA hydratase / mesaconyl-C4 CoA hydratase: KY5_1011c.
(3S)-Citramalyl-CoA <=> (S)-2-Methylmalate. Succinyl-CoA + (S)-2-Methylmalate <=> Succinate + (3S)-Citramalyl-CoA (R03154, EC 2.8.3.22). Catalysed by itaconate CoA-transferase: KY5_1012.
trans,trans-Farnesyl diphosphate <=> (1E,4S,5E,7R)-Germacra-1(10),5-dien-11-ol. trans,trans-Farnesyl diphosphate + H2O <=> (1E,4S,5E,7R)-Germacra-1(10),5-dien-11-ol + Diphosphate (R07647, EC 4.2.3.22). Catalysed by germacradienol/geosmin synthase: KY5_6300.
5'-Methylthioadenosine <=> 5'-S-Methyl-5'-thioinosine. 5'-Methylthioadenosine + H2O <=> 5'-S-Methyl-5'-thioinosine + Ammonia (R09660, EC 3.5.4.31). Catalysed by 5-methylthioadenosine/S-adenosylhomocysteine deaminase: KY5_1475, KY5_1922c.
2-Hydroxy-6-oxoocta-2,4,7-trienoate <=> 3-Vinylcatechol. 3-Vinylcatechol + Oxygen <=> 2-Hydroxy-6-oxoocta-2,4,7-trienoate (R05404, EC 1.13.11.2). Catalysed by catechol 2,3-dioxygenase: KY5_7348c.
2-Methylpropanoyl-CoA <=> 2-Methylprop-2-enoyl-CoA. 2-Methylpropanoyl-CoA + Acceptor <=> 2-Methylprop-2-enoyl-CoA + Reduced acceptor (R02661, EC 1.3.8.5, 1.3.8.7). Catalysed by acyl-CoA dehydrogenase: KY5_0317c, KY5_1549, KY5_6125, KY5_6460c, KY5_7969; short-chain 2-methylacyl-CoA dehydrogenase: KY5_2919.
2-Methylprop-2-enoyl-CoA <=> (S)-3-Hydroxyisobutyryl-CoA. 2-Methylprop-2-enoyl-CoA + H2O <=> (S)-3-Hydroxyisobutyryl-CoA (R04224, EC 4.2.1.17). Catalysed by enoyl-CoA hydratase: KY5_5599; 3-hydroxyacyl-CoA dehydrogenase / enoyl-CoA hydratase / 3-hydroxybutyryl-CoA epimerase: KY5_7098.
(S)-3-Hydroxyisobutyrate <=> (S)-Methylmalonate semialdehyde. (S)-3-Hydroxyisobutyrate + NAD+ <=> (S)-Methylmalonate semialdehyde + NADH + H+ (R05066, EC 1.1.1.31). Catalysed by 3-hydroxyisobutyrate dehydrogenase: KY5_7617.
(S)-Methylmalonate semialdehyde <=> Propanoyl-CoA. (S)-Methylmalonate semialdehyde + CoA + NAD+ <=> Propanoyl-CoA + CO2 + NADH + H+ (R00935, EC 1.2.1.27). Catalysed by malonate-semialdehyde dehydrogenase (acetylating) / methylmalonate-semialdehyde dehydrogenase: KY5_2882c, KY5_7614.
(S)-Methylmalonate semialdehyde <=> Methylmalonate. (S)-Methylmalonate semialdehyde + NAD+ + H2O <=> Methylmalonate + NADH + H+ (R03869, EC 1.2.1.3). Catalysed by aldehyde dehydrogenase (NAD+): KY5_1575c, KY5_2391c, KY5_4437, KY5_5045c.
(S)-Methylmalonate semialdehyde <=> L-3-Aminoisobutanoate. L-3-Aminoisobutanoate + 2-Oxoglutarate <=> (S)-Methylmalonate semialdehyde + L-Glutamate (R04188, EC 2.6.1.22). Catalysed by 4-aminobutyrate aminotransferase / (S)-3-amino-2-methylpropionate transaminase / 5-aminovalerate transaminase: KY5_5831c.
2-Methylpropanoyl-CoA <=> [Dihydrolipoyllysine-residue (2-methylpropanoyl)transferase] S-(2-methylpropanoyl)dihydrolipoyllysine. 2-Methylpropanoyl-CoA + Enzyme N6-(dihydrolipoyl)lysine <=> CoA + [Dihydrolipoyllysine-residue (2-methylpropanoyl)transferase] S-(2-methylpropanoyl)dihydrolipoyllysine (R02662, EC 2.3.1.168). Catalysed by 2-oxoisovalerate dehydrogenase E2 component (dihydrolipoyl transacylase): KY5_4122, KY5_4135.
Phenylpyruvate <=> 2-Hydroxyphenylacetate. Phenylpyruvate + Oxygen <=> 2-Hydroxyphenylacetate + CO2 (R01372, EC 1.13.11.27). Catalysed by 4-hydroxyphenylpyruvate dioxygenase: KY5_3070c.
2-Phenylacetamide <=> Phenylacetic acid. 2-Phenylacetamide + H2O <=> Phenylacetic acid + Ammonia (R02540, EC 3.5.1.4). Catalysed by amidase: KY5_5183, KY5_6137c, KY5_7472c, KY5_7661, KY5_7724c.
Maleylpyruvate <=> 3-Fumarylpyruvate (R03868, EC 5.2.1.4). Catalysed by maleylpyruvate isomerase: KY5_1889.
L-Phenylalanine <=> 2-Phenylacetamide. L-Phenylalanine + Oxygen <=> 2-Phenylacetamide + CO2 (R00698, EC 1.11.1.21). Catalysed by catalase-peroxidase: KY5_0194c.
L-Phenylalanine <=> L-Tyrosine. Tetrahydrobiopterin + L-Phenylalanine + Oxygen <=> Dihydrobiopterin + L-Tyrosine + H2O (R01795, EC 1.14.16.1). Catalysed by phenylalanine-4-hydroxylase: KY5_0293.
L-Tyrosine + 3,4-Dihydroxy-L-phenylalanine <=> Dopaquinone. 3,4-Dihydroxy-L-phenylalanine + L-Tyrosine + Oxygen <=> Dopaquinone + 3,4-Dihydroxy-L-phenylalanine + H2O (R02078, EC 1.14.18.1). Catalysed by tyrosinase: KY5_2844c.
3-(4-Hydroxyphenyl)pyruvate <=> (S)-4-Hydroxymandelate. 3-(4-Hydroxyphenyl)pyruvate + Oxygen <=> (S)-4-Hydroxymandelate + CO2 (R06632, EC 1.13.11.46). Catalysed by 4-hydroxymandelate synthase: KY5_6265c, KY5_6719, KY5_7437c.
(S)-4-Hydroxymandelate <=> 4-Hydroxyphenylglyoxylate. (S)-4-Hydroxymandelate + Oxygen <=> 4-Hydroxyphenylglyoxylate + Hydrogen peroxide (R06633, EC 1.1.3.46). Catalysed by 4-hydroxymandelate oxidase: KY5_6264c, KY5_6713, KY5_7436c.
4-Hydroxyphenylglyoxylate <=> L-4-Hydroxyphenylglycine. 4-Hydroxyphenylglyoxylate + L-Tyrosine <=> L-4-Hydroxyphenylglycine + 3-(4-Hydroxyphenyl)pyruvate (R06626, EC 2.6.1.103). Catalysed by (S)-3,5-dihydroxyphenylglycine transaminase: KY5_6710c.
Mandelonitrile <=> Prunasin. Prunasin + H2O <=> Mandelonitrile + D-Glucose (R02558, EC 3.2.1.21). Catalysed by beta-glucosidase: KY5_1020c, KY5_2472c, KY5_7011; beta-glucosidase: KY5_2646, KY5_2943, KY5_5196c.
